Carnobacterium_maltaromaticum_S42_bc37_testmultiplegenomes (TheMEMOLab/SalmonMicrobialGenomeAtlas_SMGA), a genome-scale metabolic model of Carnobacterium maltaromaticum: subsystems with one or two reactions

Ascorbate and aldarate metabolism
- L-ascorbate-6-phosphate + H2O → 3-keto-L-gulonate-6-phosphate + H+ in the cytosol. L-ascorbate 6-phosphate lactonase (EC 3.1.1, 3.1.1.-), encoded by Carnobacterium_maltaromaticum_S42_bc37__testmultiplegenomes.RAST.CDS.1648.

Benzoate degradation
- 2-Carboxy-2,5-dihydro-5-oxofuran-2-acetate + H+ → 5-Oxo-4,5-dihydrofuran-2-acetate + CO2 in the cytosol. 4-carboxymuconolactone decarboxylase (EC 4.1.1.44), encoded by Carnobacterium_maltaromaticum_S42_bc37__testmultiplegenomes.RAST.CDS.1107 or Carnobacterium_maltaromaticum_S42_bc37__testmultiplegenomes.RAST.CDS.1759 or Carnobacterium_maltaromaticum_S42_bc37__testmultiplegenomes.RAST.CDS.1760.
- 5-Oxo-4,5-dihydrofuran-2-acetate + H2O → 3-Oxoadipate + H+ in the cytosol. 3-oxoadipate enol-lactone hydrolase (EC 3.1.1.24), encoded by Carnobacterium_maltaromaticum_S42_bc37__testmultiplegenomes.RAST.CDS.4135.

Tetrahydrobiopterin metabolism
- 6,7-dihydrobiopterin + H+ + NADH → NAD+ + 5,6,7,8-tetrahydrobiopterin in the cytosol. 6, 7-Dihydropteridine Reductase (EC 1.5.1.34), encoded by Carnobacterium_maltaromaticum_S42_bc37__testmultiplegenomes.RAST.CDS.3627.
- 6,7-dihydrobiopterin + H+ + NADPH → NADP+ + 5,6,7,8-tetrahydrobiopterin in the cytosol. NADPH:6, 7-Dihydropteridine Oxidoreductase Ec:1.5.1.34, encoded by Carnobacterium_maltaromaticum_S42_bc37__testmultiplegenomes.RAST.CDS.3627.

Nucleotide sugar metabolism
- dTTP + D-Glucose 1-phosphate + H+ → dTDP-glucose(2-) + Diphosphate in the cytosol. Glucose-1-Phosphate Thymidylyltransferase (EC 2.7.7.24), encoded by Carnobacterium_maltaromaticum_S42_bc37__testmultiplegenomes.RAST.CDS.3111 or Carnobacterium_maltaromaticum_S42_bc37__testmultiplegenomes.RAST.CDS.3112.
- dTDP-glucose(2-) → dTDP-4-dehydro-6-deoxy-alpha-D-glucose(2-) + H2O in the cytosol. DTDPglucose 4, 6-Dehydratase (EC 4.2.1.46), encoded by Carnobacterium_maltaromaticum_S42_bc37__testmultiplegenomes.RAST.CDS.3109.

Miscellaneous
- CO2 + H2O ⇌ H+ + Bicarbonate in the cytosol. Carboxylic Acid Dissociation, encoded by Carnobacterium_maltaromaticum_S42_bc37__testmultiplegenomes.RAST.CDS.1971 or Carnobacterium_maltaromaticum_S42_bc37__testmultiplegenomes.RAST.CDS.3865 or Carnobacterium_maltaromaticum_S42_bc37__testmultiplegenomes.RAST.CDS.3866.

Histidine metabolism
- L-histidine → Ammonium + Urocanate in the cytosol. Histidase, encoded by Carnobacterium_maltaromaticum_S42_bc37__testmultiplegenomes.RAST.CDS.1037.

Histone phosphorylation
- H+ + Protein N-pros-phosphohistidine + L-Sorbose ⇌ Protein histidine + L-Sorbose 1-phosphate in the cytosol. Protein-N(pai)-phosphohistidine:sugar N(pai)-phosphotransferase, encoded by Carnobacterium_maltaromaticum_S42_bc37__testmultiplegenomes.RAST.CDS.4238 or Carnobacterium_maltaromaticum_S42_bc37__testmultiplegenomes.RAST.CDS.1186 or Carnobacterium_maltaromaticum_S42_bc37__testmultiplegenomes.RAST.CDS.133 or Carnobacterium_maltaromaticum_S42_bc37__testmultiplegenomes.RAST.CDS.1185 or Carnobacterium_maltaromaticum_S42_bc37__testmultiplegenomes.RAST.CDS.132.
- galactitol + Protein N-pros-phosphohistidine → Galactitol 1-phosphate + Protein histidine in the cytosol. Protein-N(pai)-phosphohistidine:sugar N(pai)-phosphotransferase, encoded by Carnobacterium_maltaromaticum_S42_bc37__testmultiplegenomes.RAST.CDS.142 or Carnobacterium_maltaromaticum_S42_bc37__testmultiplegenomes.RAST.CDS.143 or (Carnobacterium_maltaromaticum_S42_bc37__testmultiplegenomes.RAST.CDS.3544 or Carnobacterium_maltaromaticum_S42_bc37__testmultiplegenomes.RAST.CDS.3543 or Carnobacterium_maltaromaticum_S42_bc37__testmultiplegenomes.RAST.CDS.3545) or (Carnobacterium_maltaromaticum_S42_bc37__testmultiplegenomes.RAST.CDS.289 or Carnobacterium_maltaromaticum_S42_bc37__testmultiplegenomes.RAST.CDS.3546 or Carnobacterium_maltaromaticum_S42_bc37__testmultiplegenomes.RAST.CDS.788) or (Carnobacterium_maltaromaticum_S42_bc37__testmultiplegenomes.RAST.CDS.884 or Carnobacterium_maltaromaticum_S42_bc37__testmultiplegenomes.RAST.CDS.3547 or Carnobacterium_maltaromaticum_S42_bc37__testmultiplegenomes.RAST.CDS.288 or Carnobacterium_maltaromaticum_S42_bc37__testmultiplegenomes.RAST.CDS.287 or Carnobacterium_maltaromaticum_S42_bc37__testmultiplegenomes.RAST.CDS.86).

Oxidative phosphorylation
- H2O + Diphosphate → H+ + 2 phosphate in the cytosol. Inorganic Diphosphatase (EC 3.6.1.1), encoded by Carnobacterium_maltaromaticum_S42_bc37__testmultiplegenomes.RAST.CDS.3051 or Carnobacterium_maltaromaticum_S42_bc37__testmultiplegenomes.RAST.CDS.2405 or Carnobacterium_maltaromaticum_S42_bc37__testmultiplegenomes.RAST.CDS.1912.

Lipoate metabolism
- ATP + Lipoate ⇌ lipoyl-AMP(1-) + Diphosphate in the cytosol. RE1944 (EC 2.7.7.63, 6.3.1.20), encoded by Carnobacterium_maltaromaticum_S42_bc37__testmultiplegenomes.RAST.CDS.2676 or Carnobacterium_maltaromaticum_S42_bc37__testmultiplegenomes.RAST.CDS.3246 or Carnobacterium_maltaromaticum_S42_bc37__testmultiplegenomes.RAST.CDS.2675 or Carnobacterium_maltaromaticum_S42_bc37__testmultiplegenomes.RAST.CDS.3245.

Selenoamino acid metabolism
- ATP + H2O + selenomethionine → phosphate + Diphosphate + Se-Adenosylselenomethionine in the cytosol. Selenomethionine Adenosyltransferase (EC 2.5.1.6), encoded by Carnobacterium_maltaromaticum_S42_bc37__testmultiplegenomes.RAST.CDS.1244.

ROS detoxification
- 2 H+ + 2 superoxide → Hydrogen peroxide + O2 in the cytosol. Superoxide Dismutase (EC 1.15.1.1), encoded by Carnobacterium_maltaromaticum_S42_bc37__testmultiplegenomes.RAST.CDS.2397.
- 2 Hydrogen peroxide → 2 H2O + O2 in the cytosol. Hydrogen-Peroxide:Hydrogen-Peroxide Oxidoreductase Ec:1.11.1.6, encoded by Carnobacterium_maltaromaticum_S42_bc37__testmultiplegenomes.RAST.CDS.3681.

Plant polysaccharide degradation
- H2O + Sucrose → D-Fructose + D-glucose in the cytosol. sucrose hydrolyzing enzyme (EC 2.4.1.10, 2.4.1.4, 2.4.1.9), encoded by Carnobacterium_maltaromaticum_S42_bc37__testmultiplegenomes.RAST.CDS.616 or Carnobacterium_maltaromaticum_S42_bc37__testmultiplegenomes.RAST.CDS.615.

Thiamine metabolism
- ATP + Thiamin → AMP + H+ + Thiamine diphosphate in the cytosol. Thiamin Pyrophosphokinase (Ec 2.7.6.2), encoded by Carnobacterium_maltaromaticum_S42_bc37__testmultiplegenomes.RAST.CDS.1733 or Carnobacterium_maltaromaticum_S42_bc37__testmultiplegenomes.RAST.CDS.1732.

Others
- H2O + Peptide-L-methionine + Oxidized thioredoxin ⇌ Peptide-L-methionine (R)-S-oxide + Reduced thioredoxin in the cytosol. Peptide-methionine thioredoxin-disulfide S-oxidoreductase, encoded by Carnobacterium_maltaromaticum_S42_bc37__testmultiplegenomes.RAST.CDS.2432.

Sulfur metabolism
- H+ + NADPH + Oxidized thioredoxin ⇌ NADP+ + Reduced thioredoxin in the cytosol. Thioredoxin reductase (EC 1.8.1.9), encoded by Carnobacterium_maltaromaticum_S42_bc37__testmultiplegenomes.RAST.CDS.1228 or Carnobacterium_maltaromaticum_S42_bc37__testmultiplegenomes.RAST.CDS.1229 or Carnobacterium_maltaromaticum_S42_bc37__testmultiplegenomes.RAST.CDS.3046 or Carnobacterium_maltaromaticum_S42_bc37__testmultiplegenomes.RAST.CDS.1989 or Carnobacterium_maltaromaticum_S42_bc37__testmultiplegenomes.RAST.CDS.1230 or Carnobacterium_maltaromaticum_S42_bc37__testmultiplegenomes.RAST.CDS.1231.